# Sulfur cycle - Acetivibrio saccincola
KEGG pathway hsc01320
Organism: Acetivibrio saccincola (Prokaryotes > Bacteria > Clostridia > Acetivibrio)
Projected from a reference pathway through KEGG orthologs, so not all of it need apply to this organism.
Class: Pathway map

## Reactions
Sulfate => Adenylyl sulfate. ATP + Sulfate <=> Diphosphate + Adenylyl sulfate (R00529, EC 2.7.7.4). Catalysed by sulfate adenylyltransferase subunit 1: cysN (HVS_02780); sulfate adenylyltransferase subunit 2: cysD (HVS_02775).
Adenylyl sulfate => Sulfite. AMP + Sulfite + FAD <=> Adenylyl sulfate + FADH2 (R08553, EC 1.8.99.2). Catalysed by adenylylsulfate reductase, subunit A: nadB1 (HVS_02765); adenylylsulfate reductase, subunit B: HVS_02770.
Hydrogen sulfide => L-Cysteine. O-Acetyl-L-serine + Hydrogen sulfide <=> L-Cysteine + Acetate (R00897, EC 2.5.1.47). Catalysed by cysteine synthase: cysK1 (HVS_08005).

## Modules complete in this genome
Cysteine biosynthesis, serine => cysteine (M00021)
